Heme synthesis in Escherichia coli DEC15B
Subsystem of AGORA2 Escherichia coli DEC15B, a genome-scale metabolic model of Escherichia coli DEC15B, version 2.01. It holds 9 reactions and 11 genes.

1. Ferrochelatase, Cytosol
   Fe2+ + Protoporphyrin -> 2 H+ + Protoheme  (cytosol)
   Genes: BE29_RS22330

2. Heme O synthase, EC 2.5.1.-
   Farnesyl diphosphate + H2O + Protoheme -> Heme O + Diphosphate  (cytosol)
   Genes: BE29_RS22555

3. glutamate-1-semialdehyde aminotransferase, EC 5.4.3.8
   L-Glutamate 1-semialdehyde <-> 5-Amino-4-oxopentanoate  (cytosol)
   Genes: BE29_RS23845

4. Porphobilinogen Synthase, EC 4.2.1.24
   2 5-Amino-4-oxopentanoate -> 2 H2O + H+ + Porphobilinogen  (cytosol)
   Genes: BE29_RS22855

5. Hydroxymethylbilane Synthase, EC 2.5.1.61, 4.3.1.8
   H2O + 4 Porphobilinogen -> Hydroxymethylbilane + 4 Ammonium  (cytosol)
   Genes: BE29_RS04080

6. Uroporphyrinogen-Iii Synthase, EC 4.2.1.75
   Hydroxymethylbilane -> H2O + Uroporphyrinogen III  (cytosol)
   Genes: (WP_000026060.1 or BE29_RS04085) or (WP_001275861.1 or BE29_RS23010)

7. Uroporphyrinogen Decarboxylase (Uroporphyrinogen Iii), EC 4.1.1.37
   4 H+ + Uroporphyrinogen III -> 4 CO2 + Coproporphyrinogen III  (cytosol)
   Genes: BE29_RS02870

8. Coproporphyrinogen Oxidase (O2 Required), EC 1.3.3.3
   Coproporphyrinogen III + 2 H+ + O2 -> 2 CO2 + 2 H2O + Protoporphyrinogen IX  (cytosol)
   Genes: BE29_RS11395

9. uroporphyrinogen decarboxylase (uroporphyrinogen I), EC 4.1.1.37
   UroporphyrinogenI + 4 H+ -> 4 CO2 + Coproporphyrinogen I  (cytosol)
   Genes: BE29_RS02870

Genes: BE29_RS11395, BE29_RS22330, BE29_RS23845, BE29_RS22555, BE29_RS04080, BE29_RS22855, WP_000026060.1, BE29_RS04085, WP_001275861.1, BE29_RS23010, BE29_RS02870